Brevundimonas-naejangsanensis (paromita98/RECONSTRUCTION-OF-GENOME-SCALE-METABOLIC-MODEL): pyruvate fermentation to ethanol I
Organism: Brevundimonas naejangsanensis
19 reactions.

1. Ethanol:NAD+ oxidoreductase, EC 1.1.1.1
   NAD + Ethanol ⇌ H+ + NADH + Acetaldehyde  (cytosol)

2. acetaldehyde:NAD+ oxidoreductase (CoA-acetylating), EC 1.2.1.10
   NAD + CoA + Acetaldehyde ⇌ H+ + NADH + Acetyl-CoA  (cytosol)

3. Glycerol:NAD+ oxidoreductase, EC 1.1.1.1
   NAD + Glycerol ⇌ H+ + NADH + D-Glyceraldehyde  (cytosol)

4. butanal:NAD+ oxidoreductase (CoA-acylating), EC 1.2.1.10
   NAD + CoA + Butanal ⇌ H+ + NADH + Butyryl-CoA  (cytosol)

5. Retinol:NAD+ oxidoreductase, EC 1.1.1.1
   NAD + Retinol ⇌ H+ + NADH + Retinal  (cytosol)

6. Propane-1,3-diol:NAD+ 1-oxidoreductase, EC 1.1.1.1
   H+ + NADH + Propanal ⇌ NAD + Optal  (cytosol)

7. Phenylethylalcohol:NAD+ oxidoreductase, EC 1.1.1.1
   NAD + 2-phenylethanol ⇌ H+ + NADH + alpha-Tolualdehyde  (cytosol)

8. 4-Hydroxyphenylethanol:NAD+ oxidoreductase, EC 1.1.1.1
   NAD + Tyrosol ⇌ H+ + NADH + 4-Hydroxyphenylacetaldehyde  (cytosol)

9. rxn03282, EC 1.1.1.1
   NAD + 5beta-Cholestane-3alpha,7alpha,26-triol ⇌ H+ + NADH + 3alpha,7alpha-Dihydroxy-5beta-cholestan-26-al  (cytosol)

10. 3,4-Dihydroxyphenylethyleneglycol:NAD+ oxidoreductase, EC 1.1.1.1
   NAD + 3,4-Dihydroxyphenylethyleneglycol ⇌ H+ + NADH + 3,4-Dihydroxymandelaldehyde  (cytosol)

11. 3-Methylbutanol:NAD(P) oxidoreductase, EC 1.1.1.1
   NAD + Isoamyl alcohol ⇌ H+ + NADH + 3-Methylbutanal  (cytosol)

12. 1-hydroxymethylnaphthalene:NAD+ oxidoreductase, EC 1.1.1.1
   NAD + 1-Naphthalenemethanol ⇌ H+ + NADH + 1-Naphthaldehyde  (cytosol)

13. (2-naphthyl)methanol:NAD+ oxidoreductase, EC 1.1.1.1
   NAD + (2-Naphthyl)methanol ⇌ H+ + NADH + 2-Naphthaldehyde  (cytosol)

14. Trichloroethanol:NAD+ oxidoreductase, EC 1.1.1.1
   H+ + NADH + Chloral hydrate → H2O + NAD + Trichloroethanol  (cytosol)

15. alcophosphamide:NAD+ oxidoreductase, EC 1.1.1.1
   H+ + NADH + Aldophosphamide ⇌ NAD + Alcophosphamide  (cytosol)

16. 2-phenyl-1,3-propanediol monocarbamate:NAD+ oxidoreductase, EC 1.1.1.1
   NAD + 2-Phenyl-1,3-propanediol monocarbamate ⇌ H+ + NADH + 3-Carbamoyl-2-phenylpropionaldehyde  (cytosol)

17. 4-hydroxy-5-phenyltetrahydro-1,3-oxazin-2-one:NAD+ oxidoreductase, EC 1.1.1.1
   NAD + 4-Hydroxy-5-phenyltetrahydro-1,3-oxazin-2-one ⇌ H+ + NADH + 5-Phenyl-1,3-oxazinane-2,4-dione  (cytosol)

18. trans-3-Chloro-2-propene-1-ol:NAD+ oxidoreductase, EC 1.1.1.1
   NAD + trans-3-Chloro-2-propene-1-ol ⇌ H+ + NADH + 3-Chloroallyl aldehyde  (cytosol)

19. cis-3-Chloro-2-propene-1-ol:NAD+ oxidoreductase, EC 1.1.1.1
   NAD + cis-3-Chloro-2-propene-1-ol ⇌ H+ + NADH + cis-3-Chloroallyl aldehyde  (cytosol)